Fatty acid elongation in Butyrivibrio proteoclasticus (strain ATCC 51982 / DSM 14932 / B316)
Subsystem of Path2Models BMID000000141921, a genome-scale metabolic model of Butyrivibrio proteoclasticus (strain ATCC 51982 / DSM 14932 / B316). It holds 4 reactions and 5 genes.
The model assigns no subsystems; reactions are grouped by the KEGG pathway of their KEGG reaction, so a group may be only a fragment of its pathway. Arrows are two-way because the pipeline did not curate directions.

1. butanoyl-CoA:acetyl-CoA C-butanoyltransferase, EC 2.3.1.155, 2.3.1.16, 2.3.1.9
   CoA + 3-oxohexanoyl-CoA ⇌ acetyl-CoA(4-) + butanoyl-CoA  (intracellular)
   Genes: bpr_I2475 or bpr_I2488

2. trans-Hex-2-enoyl-CoA reductase, EC 1.3.1.38, 1.3.1.8
   H(+) + NADPH + trans-hex-2-enoyl-CoA ⇌ NADP(+) + hexanoyl-CoA  (intracellular)
   Genes: bpr_I2485

3. Palmitoyl-CoA hydrolase, EC 3.1.2.2, 3.1.2.22
   H2O + palmitoyl-CoA ⇌ H(+) + palmitate + CoA  (intracellular)
   Genes: bpr_I0251

4. (S)-Hydroxydecanoyl-CoA hydro-lyase, EC 4.2.1.17, 4.2.1.74
   H2O + trans-dec-2-enoyl-CoA ⇌ (S)-3-hydroxydecanoyl-CoA  (intracellular)
   Genes: MetaCyc_GHKV_2521_MONOMER